Latilactobacillus_curvatus_ELA204100__testmultiplegenomes.RAST.fbamodel (TheMEMOLab/SalmonMicrobialGenomeAtlas_SMGA): Porphyrin and chlorophyll metabolism
Organism: Latilactobacillus curvatus
15 reactions and 4 genes.
The model file names no subsystems; reactions are grouped by the subsystem or pathway that their identifiers have in BiGG, VMH, KEGG or MetaCyc, so a group may be only a fragment of its pathway.

reaction | equation | compartment | EC | gene rule | PMID
protoheme ferro lyase protoporphyrin forming | Protoporphyrin + Fe2+ <=> Heme + 2 H+ | cytosol_0 | 4.99.1.1 | Latilactobacillus_curvatus_ELA204100__testmultiplegenomes.RAST.CDS.1041 or Latilactobacillus_curvatus_ELA204100__testmultiplegenomes.RAST.CDS.1042 or Latilactobacillus_curvatus_ELA204100__testmultiplegenomes.RAST.CDS.1040 | -
ATP:cob(I)yrinic acid-a,c-diamide Cobeta-adenosyltransferase | ATP + H+ + Cob(I)yrinate diamide => Triphosphate + Adenosyl cobyrinate diamide | cytosol_0 | 2.5.1.17 | Latilactobacillus_curvatus_ELA204100__testmultiplegenomes.RAST.CDS.488 | -
ATP:cobinamide Cobeta-adenosyltransferase | ATP + H+ + Cobinamide => Triphosphate + Adenosyl cobinamide | cytosol_0 | 2.5.1.17 | Latilactobacillus_curvatus_ELA204100__testmultiplegenomes.RAST.CDS.488 | -
Adenosyl cobinamide kinase | Adenosyl cobinamide + ATP => Adenosyl cobinamide phosphate + ADP + H+ | cytosol_0 | 2.7.1.156 | unknown gene | -
Adenosyl cobinamide phosphate guanyltransferase | GTP + Adenosyl cobinamide phosphate => PPi + Adenosylcobinamide-GDP + H+ | cytosol_0 | 2.7.7.62 | unknown gene | -
Adenosylcobalamin 5'-phosphate synthase | Adenosylcobinamide-GDP + alpha-Ribazole => H+ + Calomide + GMP | cytosol_0 | 2.7.8.26 | unknown gene | -
ATP:cob(I)alamin Co-beta-adenosyltransferase | ATP + Cbl => Calomide + Triphosphate | cytosol_0 | 2.5.1.17 | Latilactobacillus_curvatus_ELA204100__testmultiplegenomes.RAST.CDS.488 | -
Nicotinate nucleotide dimethylbenzimidazole phospho D ribosyltransferase | Nicotinate ribonucleotide + Dimethylbenzimidazole => Niacin + H+ + alpha-Ribazole 5'-phosphate | cytosol_0 | 2.4.2.21 | unknown gene | -
alpha-ribazole 5-phosphate phosphatase | alpha-Ribazole 5'-phosphate + H2O => Phosphate + alpha-Ribazole | cytosol_0 | 3.1.3.73 | unknown gene | -
5 aminolevulinate hydro lyase adding 5 aminolevulinate and cyclizing porphobilinogen forming | 2 5-Aminolevulinate => 2 H2O + Porphobilinogen + H+ | cytosol_0 | 4.2.1.24 | unknown gene | -
porphobilinogen 4 2 carboxyethyl 3 carboxymethylpyrrol 2 ylmethyltransferase hydrolysing | H2O + 4 Porphobilinogen => 4 NH3 + Hydroxymethylbilane | cytosol_0 | 2.5.1.61, 4.3.1.8 | unknown gene | -
Hydroxymethylbilane hydro-lyase(cyclizing) | Hydroxymethylbilane => H2O + UroporphyrinogenIII | cytosol_0 | 4.2.1.75 | unknown gene | -
S-Adenosyl-L-methionine:uroporphyrin-III C-methyltransferase | 2 S-Adenosyl-L-methionine + UroporphyrinogenIII => Precorrin 2 + H+ + 2 S-Adenosyl-homocysteine | cytosol_0 | 2.1.1.107 | unknown gene | -
S-Adenosyl-L-methionine:uroporphyrin-III C-methyltransferase | Precorrin 2 + NAD => NADH + 2 H+ + Sirohydrochlorin | cytosol_0 | 1.3.1.76 | unknown gene | -
S-Adenosyl-L-methionine:uroporphyrin-III C-methyltransferase | Fe2+ + Sirohydrochlorin => Siroheme + 2 H+ | cytosol_0 | 4.99.1.4 | unknown gene | -